ecModel_batch (SysBioChalmers/EnzymeConstrained_humanModels): Ascorbate and aldarate metabolism
Organism: Homo sapiens
9 reactions and 7 genes.

- dehydroascorbic acid + H+ + NADPH -> ascorbate + NADP+ in the cytosol. HMR_6396, encoded by GLRX2 or GLRX.
- D-glucurono-6,3-lactone + 2 H2O + NAD+ -> pmet_HMR_8349 in the cytosol. (arm), encoded by ALDH3A2 or ALDH2 or ALDH1B1 or ALDH9A1 or ALDH7A1.
- 7.9365e-05 prot_P51648 [extracellular] + pmet_HMR_8349 [cytosol] -> D-glucarate [cytosol] + 3 H+ [cytosol] + NADH [cytosol]. (No1), encoded by ALDH3A2.
- 7.9365e-05 prot_P05091 [extracellular] + pmet_HMR_8349 [cytosol] -> D-glucarate [cytosol] + 3 H+ [cytosol] + NADH [cytosol]. (No2), encoded by ALDH2.
- 7.9365e-05 prot_P30837 [extracellular] + pmet_HMR_8349 [cytosol] -> D-glucarate [cytosol] + 3 H+ [cytosol] + NADH [cytosol]. (No3), encoded by ALDH1B1.
- 7.9365e-05 prot_P49189 [extracellular] + pmet_HMR_8349 [cytosol] -> D-glucarate [cytosol] + 3 H+ [cytosol] + NADH [cytosol]. (No4), encoded by ALDH9A1.
- 7.9365e-05 prot_P49419 [extracellular] + pmet_HMR_8349 [cytosol] -> D-glucarate [cytosol] + 3 H+ [cytosol] + NADH [cytosol]. (No5), encoded by ALDH7A1.
- D-glucurono-6,3-lactone + H2O -> glucuronate + H+ in the endoplasmic reticulum. HMR_8345, no gene assigned.
- glucuronate + H+ -> D-glucurono-6,3-lactone + H2O in the endoplasmic reticulum. (reversible), no gene assigned.

Genes: GLRX2, GLRX, ALDH3A2, ALDH2, ALDH1B1, ALDH9A1, ALDH7A1